# Metabolic pathways - Aurantimicrobium sp. INA4 (part 3 of 3)
KEGG pathway aut01100
Organism: Aurantimicrobium sp. INA4 (Prokaryotes > Bacteria > Actinomycetota > Aurantimicrobium)
Projected from a reference pathway through KEGG orthologs, so not all of it need apply to this organism.
Only part of this genome's gene assignments is listed here.

Further reactions:
CoA <=> Acyl-carrier protein. CoA + Apo-[acyl-carrier protein] <=> Adenosine 3',5'-bisphosphate + Acyl-carrier protein (R01625, EC 2.7.8.7). Catalysed by holo-[acyl-carrier protein] synthase: acpS (AINA4_02090).
3-Oxopropanoate <=> beta-Alanine. beta-Alanine + 2-Oxoglutarate <=> 3-Oxopropanoate + L-Glutamate (R00908, EC 2.6.1.19). Catalysed by 4-aminobutyrate aminotransferase / (S)-3-amino-2-methylpropionate transaminase / 5-aminovalerate transaminase: gabT.
Fumarate <=> L-Aspartate. L-Aspartate <=> Fumarate + Ammonia (R00490, EC 4.3.1.1). Catalysed by aspartate ammonia-lyase: aspA (AINA4_05170).
L-Glutamate <=> L-Glutamine. L-Glutamine + H2O <=> L-Glutamate + Ammonia (R00256, EC 3.5.1.2, 6.3.5.5). Catalysed by carbamoyl-phosphate synthase large subunit: carB; carbamoyl-phosphate synthase small subunit: carA; phosphoribosylformylglycinamidine synthase subunit PurQ / glutaminase: purQ.
L-Glutamate <=> D-Glutamate (R00260, EC 5.1.1.3). Catalysed by glutamate racemase: murI (AINA4_04920).
2-Oxoglutarate <=> L-Glutamate. 2 L-Glutamate + NADP+ <=> L-Glutamine + 2-Oxoglutarate + NADPH + H+ (R00114, EC 1.4.1.13). Catalysed by glutamate synthase (NADPH) small chain: gltD.
L-Aspartate <=> D-Aspartate (R00491, EC 5.1.1.13). Catalysed by aspartate racemase: racX (AINA4_06290).
Acetate <=> Acetyl adenylate. ATP + Acetate <=> Diphosphate + Acetyl adenylate (R00316, EC 6.2.1.1). Catalysed by acetyl-CoA synthetase: acsA.
Acetyl adenylate <=> Acetyl-CoA. Acetyl adenylate + CoA <=> AMP + Acetyl-CoA (R00236, EC 6.2.1.1). Catalysed by acetyl-CoA synthetase: acsA.
Acetaldehyde <=> Acetate. Acetaldehyde + NAD+ + H2O <=> Acetate + NADH + H+ (R00710, EC 1.2.1.3). Catalysed by aldehyde dehydrogenase (NAD+): AINA4_03930, AINA4_13080.
Pyruvate <=> Acetyl-CoA. Pyruvate + CoA + NAD+ <=> Acetyl-CoA + CO2 + NADH + H+ (R00209, EC 1.2.1.104). Catalysed by pyruvate dehydrogenase E1 component: aceE (AINA4_08900); dihydrolipoyl dehydrogenase: pdhD; pyruvate dehydrogenase E2 component (dihydrolipoyllysine-residue acetyltransferase): AINA4_08710.
D-Alanine <=> D-Alanyl-D-alanine. ATP + 2 D-Alanine <=> ADP + Orthophosphate + D-Alanyl-D-alanine (R01150, EC 6.3.2.4). Catalysed by D-alanine-D-alanine ligase: ddl (AINA4_10280), ddlA (AINA4_15260).
Pyruvate <=> Mercaptopyruvate. Mercaptopyruvate + Thioredoxin <=> Hydrogen sulfide + Pyruvate + Thioredoxin disulfide (R03105, EC 2.8.1.2). Catalysed by thiosulfate/3-mercaptopyruvate sulfurtransferase: sseA (AINA4_08470).
2-Oxoglutarate <=> Succinyl-CoA. 2-Oxoglutarate + CoA + NAD+ <=> Succinyl-CoA + CO2 + NADH + H+ (R08549, EC 1.2.1.105). Catalysed by dihydrolipoyl dehydrogenase: pdhD; multifunctional 2-oxoglutarate metabolism enzyme: kgd.
D-Glutamate <=> D-Glutamine. D-Glutamine + H2O <=> D-Glutamate + Ammonia (R01579, EC 3.5.1.2). Catalysed by phosphoribosylformylglycinamidine synthase subunit PurQ / glutaminase: purQ.
(S)-Methylmalonate semialdehyde <=> Propanoyl-CoA. (S)-Methylmalonate semialdehyde + CoA + NAD+ <=> Propanoyl-CoA + CO2 + NADH + H+ (R00935, EC 1.2.1.27). Catalysed by malonate-semialdehyde dehydrogenase (acetylating) / methylmalonate-semialdehyde dehydrogenase: AINA4_04210.
(S)-Methylmalonate semialdehyde <=> Methylmalonate. (S)-Methylmalonate semialdehyde + NAD+ + H2O <=> Methylmalonate + NADH + H+ (R03869, EC 1.2.1.3). Catalysed by aldehyde dehydrogenase (NAD+): AINA4_03930, AINA4_13080.
(S)-Methylmalonate semialdehyde <=> L-3-Aminoisobutanoate. L-3-Aminoisobutanoate + 2-Oxoglutarate <=> (S)-Methylmalonate semialdehyde + L-Glutamate (R04188, EC 2.6.1.22). Catalysed by 4-aminobutyrate aminotransferase / (S)-3-amino-2-methylpropionate transaminase / 5-aminovalerate transaminase: gabT.
Itaconate <=> Itaconyl-CoA. ATP + Itaconate + CoA <=> ADP + Orthophosphate + Itaconyl-CoA (R02404, EC 6.2.1.5). Catalysed by succinyl-CoA synthetase alpha subunit: sucD; succinyl-CoA synthetase beta subunit: sucC.
GTP <=> Guanosine 3'-diphosphate 5'-triphosphate. ATP + GTP <=> AMP + Guanosine 3'-diphosphate 5'-triphosphate (R00429, EC 2.7.6.5). Catalysed by GTP diphosphokinase / guanosine-3',5'-bis(diphosphate) 3'-diphosphatase: relA (AINA4_08320).
Guanosine 3',5'-bis(diphosphate) <=> GDP. Guanosine 3',5'-bis(diphosphate) + H2O <=> GDP + Diphosphate (R00336, EC 3.1.7.2). Catalysed by GTP diphosphokinase / guanosine-3',5'-bis(diphosphate) 3'-diphosphatase: relA.
Xanthosine <=> Xanthine. Xanthosine + Orthophosphate <=> Xanthine + alpha-D-Ribose 1-phosphate (R02297, EC 2.4.2.1). Catalysed by purine-nucleoside phosphorylase: AINA4_12440.
dGTP <=> Deoxyguanosine. dGTP + H2O <=> Deoxyguanosine + Triphosphate (R01856, EC 3.1.5.1). Catalysed by dGTPase: dgt (AINA4_09080).
Deoxyguanosine <=> Guanine. Deoxyguanosine + Orthophosphate <=> Guanine + 2-Deoxy-D-ribose 1-phosphate (R01969, EC 2.4.2.1). Catalysed by purine-nucleoside phosphorylase: AINA4_12440.
Tetrahydrofolate <=> 10-Formyltetrahydrofolate. 10-Formyltetrahydrofolate + H2O <=> Formate + Tetrahydrofolate (R00944, EC 3.5.1.10). Catalysed by formyltetrahydrofolate deformylase: purU (AINA4_02700).
Tetrahydrofolate <=> 10-Formyltetrahydrofolate. L-Methionyl-tRNA + 10-Formyltetrahydrofolate <=> Tetrahydrofolate + N-Formylmethionyl-tRNA (R03940, EC 2.1.2.9). Catalysed by methionyl-tRNA formyltransferase: fmt (AINA4_08040).
Tetrahydrofolate <=> 5,10-Methenyltetrahydrofolate. 5'-Phosphoribosylglycinamide + 5,10-Methenyltetrahydrofolate + H2O <=> 5'-Phosphoribosyl-N-formylglycinamide + Tetrahydrofolate (R04326, EC 2.1.2.2). Catalysed by phosphoribosylglycinamide formyltransferase 1: purN.
Thiosulfate <=> Sulfite. Thiosulfate + Cyanide ion <=> Sulfite + Thiocyanate (R01931, EC 2.8.1.1). Catalysed by thiosulfate/3-mercaptopyruvate sulfurtransferase: sseA.
Adenosine <=> Adenine. Adenosine + Orthophosphate <=> Adenine + alpha-D-Ribose 1-phosphate (R01561, EC 2.4.2.1). Catalysed by purine-nucleoside phosphorylase: AINA4_12440.
AMP <=> Adenine. AMP + Diphosphate <=> Adenine + 5-Phospho-alpha-D-ribose 1-diphosphate (R00190, EC 2.4.2.7). Catalysed by adenine phosphoribosyltransferase: apt (AINA4_05180).
dADP <=> dAMP. ATP + dAMP <=> ADP + dADP (R01547, EC 2.7.4.3). Catalysed by adenylate kinase: adk.
Deoxyadenosine <=> Deoxyinosine. Deoxyadenosine + H2O <=> Deoxyinosine + Ammonia (R02556, EC 3.5.4.4). Catalysed by adenosine deaminase: add1.
Deoxyadenosine <=> Adenine. Deoxyadenosine + Orthophosphate <=> Adenine + 2-Deoxy-D-ribose 1-phosphate (R02557, EC 2.4.2.1). Catalysed by purine-nucleoside phosphorylase: AINA4_12440.
1-(5'-Phosphoribosyl)-5-amino-4-imidazolecarboxamide <=> 5-Amino-4-imidazolecarboxyamide. 1-(5'-Phosphoribosyl)-5-amino-4-imidazolecarboxamide + Diphosphate <=> 5-Amino-4-imidazolecarboxyamide + 5-Phospho-alpha-D-ribose 1-diphosphate (R04378, EC 2.4.2.7). Catalysed by adenine phosphoribosyltransferase: apt.
Hypoxanthine <=> Deoxyinosine. Deoxyinosine + Orthophosphate <=> Hypoxanthine + 2-Deoxy-D-ribose 1-phosphate (R02748, EC 2.4.2.1). Catalysed by purine-nucleoside phosphorylase: AINA4_12440.
Dimethylallyl diphosphate <=> tRNA containing 6-isopentenyladenosine. Dimethylallyl diphosphate + tRNA adenine <=> Diphosphate + tRNA containing 6-isopentenyladenosine (R01122, EC 2.5.1.75). Catalysed by tRNA dimethylallyltransferase: miaA (AINA4_09770).
3-Methyl-2-oxobutanoic acid <=> [Dihydrolipoyllysine-residue (2-methylpropanoyl)transferase] S-(2-methylpropanoyl)dihydrolipoyllysine. 3-Methyl-2-oxobutanoic acid + Enzyme N6-(lipoyl)lysine <=> [Dihydrolipoyllysine-residue (2-methylpropanoyl)transferase] S-(2-methylpropanoyl)dihydrolipoyllysine + CO2 (R01701, EC 1.2.4.4). Catalysed by 2-oxoisovalerate dehydrogenase E1 component subunit alpha: pdhA.
2-Oxobutanoate <=> 2-(alpha-Hydroxypropyl)thiamine diphosphate. 2-Oxobutanoate + Thiamin diphosphate <=> 2-(alpha-Hydroxypropyl)thiamine diphosphate + CO2 (R10996, EC 1.2.4.4). Catalysed by 2-oxoisovalerate dehydrogenase E1 component subunit alpha: pdhA.
2-(alpha-Hydroxypropyl)thiamine diphosphate <=> Enzyme N6-(S-propyldihydrolipoyl)lysine. 2-(alpha-Hydroxypropyl)thiamine diphosphate + Enzyme N6-(lipoyl)lysine <=> Enzyme N6-(S-propyldihydrolipoyl)lysine + Thiamin diphosphate (R10997, EC 1.2.4.4). Catalysed by 2-oxoisovalerate dehydrogenase E1 component subunit alpha: pdhA.
(S)-3-Methyl-2-oxopentanoic acid <=> [Dihydrolipoyllysine-residue (2-methylpropanoyl)transferase] S-(2-methylbutanoyl)dihydrolipoyllysine. (S)-3-Methyl-2-oxopentanoic acid + Enzyme N6-(lipoyl)lysine <=> [Dihydrolipoyllysine-residue (2-methylpropanoyl)transferase] S-(2-methylbutanoyl)dihydrolipoyllysine + CO2 (R04225, EC 1.2.4.4). Catalysed by 2-oxoisovalerate dehydrogenase E1 component subunit alpha: pdhA.
alpha-D-Glucose <=> D-Fructose (R00878, EC 5.3.1.5). Catalysed by xylose isomerase: xylA (AINA4_13210).
D-Fructose <=> D-Fructose 6-phosphate. ATP + D-Fructose <=> ADP + D-Fructose 6-phosphate (R00760, EC 2.7.1.4). Catalysed by fructokinase: AINA4_03470.
D-Fructose 1-phosphate <=> Glycerone phosphate. D-Fructose 1-phosphate <=> Glycerone phosphate + D-Glyceraldehyde (R02568, EC 4.1.2.13). Catalysed by fructose-bisphosphate aldolase, class II: fba.
D-Fructose 1-phosphate <=> D-Fructose 1,6-bisphosphate. ATP + D-Fructose 1-phosphate <=> ADP + D-Fructose 1,6-bisphosphate (R13203, EC 2.7.1.56). Catalysed by 1-phosphofructokinase: AINA4_13300.
D-Fructose <=> D-Fructose 1-phosphate. Protein N(pi)-phospho-L-histidine + D-Fructose <=> Protein histidine + D-Fructose 1-phosphate (R03232, EC 2.7.1.202). Catalysed by fructose PTS system EIIA component: fruB (AINA4_12550).
alpha-D-Glucose <=> beta-D-Glucose (R01602, EC 5.1.3.3). Catalysed by aldose 1-epimerase: galM.
beta-D-Glucose <=> beta-D-Glucose 6-phosphate. Polyphosphate + beta-D-Glucose <=> Polyphosphate + beta-D-Glucose 6-phosphate (R02187, EC 2.7.1.63). Catalysed by polyphosphate glucokinase: ppgK.
alpha-D-Glucose <=> Dextrin. Dextrin + H2O <=> D-Glucose + Dextrin (R01791, EC 3.2.1.10). Catalysed by oligo-1,6-glucosidase: malL (AINA4_14090).
Cytidine <=> Uridine. Cytidine + H2O <=> Uridine + Ammonia (R01878, EC 3.5.4.5). Catalysed by cytidine deaminase: cdd (AINA4_13130).
dCTP <=> dUTP. dCTP + H2O <=> dUTP + Ammonia (R02325, EC 3.5.4.13). Catalysed by dCTP deaminase: dcd (AINA4_15110).
L-Serine <=> Dehydroalanine. L-Serine <=> Dehydroalanine + H2O (R00590, EC 4.3.1.17). Catalysed by L-serine dehydratase: sdaA.
L-Serine <=> L-Cysteine. L-Serine + Hydrogen sulfide <=> L-Cysteine + H2O (R00891, EC 4.2.1.22). Catalysed by cystathionine beta-synthase: cysK.
L-Serine <=> 5,10-Methylenetetrahydromethanopterin. L-Serine + 5,6,7,8-Tetrahydromethanopterin <=> 5,10-Methylenetetrahydromethanopterin + Glycine + H2O (R09099, EC 2.1.2.1). Catalysed by glycine hydroxymethyltransferase: glyA.
Heme <=> Heme O. Heme + H2O + trans,trans-Farnesyl diphosphate <=> Heme O + Diphosphate (R07411, EC 2.5.1.141). Catalysed by heme o synthase: ctaB (AINA4_09270).
Heme O <=> Heme A. Heme O + H2O + 2 Acceptor <=> Heme A + 2 Reduced acceptor (R07412, EC 1.17.99.9). Catalysed by heme a synthase: AINA4_09260.
Hydroxyproline <=> L-1-Pyrroline-3-hydroxy-5-carboxylate. Hydroxyproline + NAD+ <=> L-1-Pyrroline-3-hydroxy-5-carboxylate + NADH + H+ (R03291, EC 1.5.1.2). Catalysed by pyrroline-5-carboxylate reductase: proC.
Hydroxyproline <=> L-1-Pyrroline-3-hydroxy-5-carboxylate. Hydroxyproline + NADP+ <=> L-1-Pyrroline-3-hydroxy-5-carboxylate + NADPH + H+ (R03293, EC 1.5.1.2). Catalysed by pyrroline-5-carboxylate reductase: proC.
alpha-D-Ribose 1-phosphate <=> D-Ribose 5-phosphate (R01057, EC 5.4.2.2). Catalysed by phosphoglucomutase: pgm.
UMP <=> Uracil. UMP + Diphosphate <=> Uracil + 5-Phospho-alpha-D-ribose 1-diphosphate (R00966, EC 2.4.2.9). Catalysed by uracil phosphoribosyltransferase: upp (AINA4_13060); pyrimidine operon attenuation protein / uracil phosphoribosyltransferase: pyrR (AINA4_08160).
Thiamin diphosphate <=> Thiamin monophosphate. Thiamin diphosphate + H2O <=> Thiamin monophosphate + Orthophosphate (R00615, EC 3.6.1.-). Catalysed by ribosome biogenesis GTPase / thiamine phosphate phosphatase: rsgA.
Thiamin diphosphate <=> Thiamin triphosphate. Thiamin diphosphate + ADP <=> Thiamin triphosphate + AMP (R11319, EC 2.7.4.3). Catalysed by adenylate kinase: adk.
3,4-Dihydroxybenzoate <=> 4-Carboxy-2-hydroxymuconate semialdehyde. 3,4-Dihydroxybenzoate + Oxygen <=> 4-Carboxy-2-hydroxymuconate semialdehyde (R01632, EC 1.13.11.8). Catalysed by protocatechuate 4,5-dioxygenase, alpha chain: AINA4_04040; protocatechuate 4,5-dioxygenase, beta chain: pcaH (AINA4_04050).
4-Hydroxybenzoate <=> 3,4-Dihydroxybenzoate. 4-Hydroxybenzoate + Oxygen + NADPH + H+ <=> 3,4-Dihydroxybenzoate + NADP+ + H2O (R01298, EC 1.14.13.2). Catalysed by p-hydroxybenzoate 3-monooxygenase: pobA (AINA4_03950).
2-Polyprenyl-6-methoxy-1,4-benzoquinone <=> 2-Polyprenyl-3-methyl-6-methoxy-1,4-benzoquinone. 2-Polyprenyl-6-methoxy-1,4-benzoquinone + S-Adenosyl-L-methionine <=> 2-Polyprenyl-3-methyl-6-methoxy-1,4-benzoquinone + S-Adenosyl-L-homocysteine (R08774). Catalysed by demethylmenaquinone methyltransferase / 2-methoxy-6-polyprenyl-1,4-benzoquinol methylase: menG.
L-Homocysteine <=> L-Methionine. S-Methyl-L-methionine + L-Homocysteine <=> 2 L-Methionine (R11063, EC 2.1.1.10). Catalysed by homocysteine S-methyltransferase: mmuM (AINA4_03310).
meso-2,6-Diaminoheptanedioate <=> UDP-N-acetylmuramoyl-L-alanyl-gamma-D-glutamyl-meso-2,6-diaminopimelate. ATP + UDP-N-acetylmuramoyl-L-alanyl-D-glutamate + meso-2,6-Diaminoheptanedioate <=> ADP + Orthophosphate + UDP-N-acetylmuramoyl-L-alanyl-gamma-D-glutamyl-meso-2,6-diaminopimelate (R02788, EC 6.3.2.13). Catalysed by UDP-N-acetylmuramoyl-L-alanyl-D-glutamate--2,6-diaminopimelate ligase: murE (AINA4_10470).
UDP-N-acetylmuramoyl-L-alanyl-gamma-D-glutamyl-meso-2,6-diaminopimelate <=> UDP-N-acetylmuramoyl-L-alanyl-D-glutamyl-6-carboxy-L-lysyl-D-alanyl-D-alanine. ATP + UDP-N-acetylmuramoyl-L-alanyl-gamma-D-glutamyl-meso-2,6-diaminopimelate + D-Alanyl-D-alanine <=> ADP + Orthophosphate + UDP-N-acetylmuramoyl-L-alanyl-D-glutamyl-6-carboxy-L-lysyl-D-alanyl-D-alanine (R04617, EC 6.3.2.10). Catalysed by UDP-N-acetylmuramoyl-tripeptide--D-alanyl-D-alanine ligase: murF (AINA4_09560).
UDP-N-acetylmuramoyl-L-alanyl-D-glutamyl-6-carboxy-L-lysyl-D-alanyl-D-alanine <=> Undecaprenyl-diphospho-N-acetylmuramoyl-L-alanyl-D-glutamyl-meso-2,6-diaminopimeloyl-D-alanyl-D-alanine. UDP-N-acetylmuramoyl-L-alanyl-D-glutamyl-6-carboxy-L-lysyl-D-alanyl-D-alanine + di-trans,poly-cis-Undecaprenyl phosphate <=> UMP + Undecaprenyl-diphospho-N-acetylmuramoyl-L-alanyl-D-glutamyl-meso-2,6-diaminopimeloyl-D-alanyl-D-alanine (R05630, EC 2.7.8.13). Catalysed by phospho-N-acetylmuramoyl-pentapeptide-transferase: mraY (AINA4_09550).
Undecaprenyl-diphospho-N-acetylmuramoyl-L-alanyl-D-glutamyl-meso-2,6-diaminopimeloyl-D-alanyl-D-alanine <=> Undecaprenyl-diphospho-N-acetylmuramoyl-(N-acetylglucosamine)-L-alanyl-D-glutamyl-meso-2,6-diaminopimeloyl-D-alanyl-D-alanine. Undecaprenyl-diphospho-N-acetylmuramoyl-L-alanyl-D-glutamyl-meso-2,6-diaminopimeloyl-D-alanyl-D-alanine + UDP-N-acetyl-alpha-D-glucosamine <=> Undecaprenyl-diphospho-N-acetylmuramoyl-(N-acetylglucosamine)-L-alanyl-D-glutamyl-meso-2,6-diaminopimeloyl-D-alanyl-D-alanine + UDP (R05032, EC 2.4.1.227). Catalysed by UDP-N-acetylglucosamine--N-acetylmuramyl-(pentapeptide) pyrophosphoryl-undecaprenol N-acetylglucosamine transferase: murG (AINA4_09520).
Sucrose <=> D-Glucose + D-Fructose. Sucrose + H2O <=> D-Fructose + D-Glucose (R00801, EC 3.2.1.10, 3.2.1.20). Catalysed by oligo-1,6-glucosidase: malL; alpha-glucosidase: AINA4_13780.
D-Glucuronolactone <=> D-Glucarate. D-Glucuronolactone + NAD+ + 2 H2O <=> D-Glucarate + NADH + H+ (R02957, EC 1.2.1.3). Catalysed by aldehyde dehydrogenase (NAD+): AINA4_03930, AINA4_13080.
O-Succinyl-L-homoserine <=> 2-Oxobutanoate. O-Succinyl-L-homoserine + H2O <=> 2-Oxobutanoate + Succinate + Ammonia (R00999, EC 2.5.1.48). Catalysed by cystathionine gamma-synthase: metB_1, metB_2.
O-Succinyl-L-homoserine <=> L-Homocysteine. O-Succinyl-L-homoserine + Hydrogen sulfide <=> L-Homocysteine + Succinate (R01288, EC 2.5.1.48). Catalysed by cystathionine gamma-synthase: metB_1, metB_2.
Indole-3-acetaldehyde <=> Indole-3-acetate. Indole-3-acetaldehyde + NAD+ + H2O <=> Indole-3-acetate + NADH + H+ (R02678, EC 1.2.1.3). Catalysed by aldehyde dehydrogenase (NAD+): AINA4_03930, AINA4_13080.
Nicotinate D-ribonucleoside <=> Nicotinate. Nicotinate D-ribonucleoside + Orthophosphate <=> Nicotinate + alpha-D-Ribose 1-phosphate + H+ (R02295, EC 2.4.2.1). Catalysed by purine-nucleoside phosphorylase: AINA4_12440.
NAD+ <=> NADP+. ATP + NAD+ <=> ADP + NADP+ (R00104, EC 2.7.1.23). Catalysed by NAD+ kinase: nadK2 (AINA4_06440).
dGDP <=> dGMP. ATP + dGMP <=> ADP + dGDP (R02090, EC 2.7.4.8). Catalysed by guanylate kinase: AINA4_08090.
Links Enzyme N6-(lipoyl)lysine + 4-Methyl-2-oxopentanoate and [Dihydrolipoyllysine-residue (2-methylpropanoyl)transferase] S-(3-methylbutanoyl)dihydrolipoyllysine. 4-Methyl-2-oxopentanoate + Enzyme N6-(lipoyl)lysine <=> [Dihydrolipoyllysine-residue (2-methylpropanoyl)transferase] S-(3-methylbutanoyl)dihydrolipoyllysine + CO2 (R01702, EC 1.2.4.4). Catalysed by 2-oxoisovalerate dehydrogenase E1 component subunit alpha: pdhA.
L-Alanine <=> D-Alanine (R00401, EC 5.1.1.1). Catalysed by alanine racemase: alr (AINA4_02100).
Indole <=> L-Tryptophan. L-Serine + Indole <=> L-Tryptophan + H2O (R00674, EC 4.2.1.20). Catalysed by tryptophan synthase alpha chain: trpA.
Pyridoxal phosphate <=> Pyridoxamine phosphate. Pyridoxamine phosphate + H2O + Oxygen <=> Pyridoxal phosphate + Ammonia + Hydrogen peroxide (R00277, EC 1.4.3.5). Catalysed by pyridoxamine 5'-phosphate oxidase: pdxH.
Thymine <=> Thymidine. Thymidine + Orthophosphate <=> Thymine + 2-Deoxy-D-ribose 1-phosphate (R01570, EC 2.4.2.4). Catalysed by thymidine phosphorylase: deoA (AINA4_13120).
alpha-Maltose 1-phosphate <=> Amylose. alpha-Maltose 1-phosphate + Amylose(n) <=> Orthophosphate + Amylose(n+2) (R09994, EC 2.4.99.16). Catalysed by starch synthase (maltosyl-transferring): glgE2 (AINA4_05570).
Maltose <=> D-Glucose. Maltose + H2O <=> 2 D-Glucose (R00028, EC 3.2.1.20). Catalysed by alpha-glucosidase: AINA4_13780.
2-Hydroxy-5-carboxymethylmuconate semialdehyde <=> 5-Carboxymethyl-2-hydroxymuconate. 2-Hydroxy-5-carboxymethylmuconate semialdehyde + NADP+ + H2O <=> 5-Carboxymethyl-2-hydroxymuconate + NADPH + H+ (R04419, EC 1.1.1.312). Catalysed by 2-hydroxy-4-carboxymuconate semialdehyde hemiacetal dehydrogenase: AINA4_04060.
dTDP-3-amino-2,3,6-trideoxy-C-methyl-D-erythro-hexopyranos-4-ulose <=> dTDP-L-4-oxovancosamine (R06628, EC 5.1.3.-). Catalysed by 5-epimerase: rfbC.
Propanoate <=> Propanoyl-CoA. ATP + Propanoate + CoA <=> AMP + Diphosphate + Propanoyl-CoA (R00925, EC 6.2.1.1). Catalysed by acetyl-CoA synthetase: acsA.
Agmatine <=> N-Carbamoylputrescine. Agmatine + H2O <=> N-Carbamoylputrescine + Ammonia (R01416, EC 3.5.3.12). Catalysed by agmatine deiminase: aguA (AINA4_13460).
4-Aminobutyraldehyde <=> 4-Aminobutanoate. 4-Aminobutyraldehyde + NADP+ + H2O <=> 4-Aminobutanoate + NADPH + H+ (R01986, EC 1.2.1.3). Catalysed by aldehyde dehydrogenase (NAD+): AINA4_03930, AINA4_13080.
4-Aminobutyraldehyde <=> 4-Aminobutanoate. 4-Aminobutyraldehyde + NAD+ + H2O <=> 4-Aminobutanoate + NADH + H+ (R02549, EC 1.2.1.3). Catalysed by aldehyde dehydrogenase (NAD+): AINA4_03930, AINA4_13080.
Putrescine <=> N-Acetylputrescine. Acetyl-CoA + Putrescine <=> CoA + N-Acetylputrescine (R01154, EC 2.3.1.57). Catalysed by diamine N-acetyltransferase: speG (AINA4_13620).
sn-Glycerol 3-phosphate <=> Glycerone phosphate. sn-Glycerol 3-phosphate + NAD+ <=> Glycerone phosphate + NADH + H+ (R00842, EC 1.1.1.94). Catalysed by glycerol-3-phosphate dehydrogenase (NAD(P)+): gpsA (AINA4_10290).
sn-Glycerol 3-phosphate <=> Glycerone phosphate. sn-Glycerol 3-phosphate + NADP+ <=> Glycerone phosphate + NADPH + H+ (R00844, EC 1.1.1.94). Catalysed by glycerol-3-phosphate dehydrogenase (NAD(P)+): gpsA.
CDP-diacylglycerol <=> Phosphatidylglycerophosphate. CDP-diacylglycerol + sn-Glycerol 3-phosphate <=> CMP + Phosphatidylglycerophosphate (R01801, EC 2.7.8.5). Catalysed by CDP-diacylglycerol---glycerol-3-phosphate 3-phosphatidyltransferase: pgsA (AINA4_09850).
D-Glucose 6-phosphate <=> D-Fructose 6-phosphate (R00771, EC 5.3.1.9). Catalysed by glucose-6-phosphate isomerase: pgi.
Cys-Gly <=> Glycine + L-Cysteine. Cys-Gly + H2O <=> L-Cysteine + Glycine (R00899, EC 3.4.11.1). Catalysed by leucyl aminopeptidase: pepA (AINA4_08690).
R-S-Cysteinylglycine <=> S-Substituted L-cysteine. R-S-Cysteinylglycine + H2O <=> S-Substituted L-cysteine + Glycine (R04951, EC 3.4.11.1). Catalysed by leucyl aminopeptidase: pepA.
L-Asparagine <=> L-Aspartate. ATP + L-Aspartate + L-Glutamine + H2O <=> AMP + Diphosphate + L-Asparagine + L-Glutamate (R00578, EC 6.3.5.4). Catalysed by asparagine synthase (glutamine-hydrolysing): asnB (AINA4_06270).
ITP <=> IDP. ATP + IDP <=> ADP + ITP (R00722, EC 2.7.4.6). Catalysed by nucleoside-diphosphate kinase: ndk.
D-Xylose <=> D-Xylulose (R01432, EC 5.3.1.5). Catalysed by xylose isomerase: xylA.
Pyridoxal <=> Pyridoxamine. Pyridoxamine + H2O + Oxygen <=> Pyridoxal + Ammonia + Hydrogen peroxide (R01710, EC 1.4.3.5). Catalysed by pyridoxamine 5'-phosphate oxidase: pdxH.
Pyridoxal <=> Pyridoxine. Pyridoxine + Oxygen <=> Pyridoxal + Hydrogen peroxide (R01711, EC 1.4.3.5). Catalysed by pyridoxamine 5'-phosphate oxidase: pdxH.
O-Acetyl-L-homoserine <=> L-Homoserine. Acetyl-CoA + L-Homoserine <=> CoA + O-Acetyl-L-homoserine (R01776, EC 2.3.1.31). Catalysed by homoserine O-acetyltransferase/O-succinyltransferase: metX.
O-Acetyl-L-homoserine <=> L-Homocysteine. O-Acetyl-L-homoserine + Thiosulfate + Thioredoxin + H+ <=> L-Homocysteine + Sulfite + Thioredoxin disulfide + Acetate (R02026). Catalysed by cystathionine gamma-synthase: metB_1, metB_2.
Imidazole-4-acetaldehyde <=> Imidazole-4-acetate. Imidazole-4-acetaldehyde + NAD+ + H2O <=> Imidazole-4-acetate + NADH + H+ (R04065, EC 1.2.1.3). Catalysed by aldehyde dehydrogenase (NAD+): AINA4_03930, AINA4_13080.
Mannitol <=> D-Mannitol 1-phosphate. D-Mannitol 1-phosphate + H2O <=> Mannitol + Orthophosphate (R02167, EC 3.1.3.22). Catalysed by mannitol-1-/sugar-/sorbitol-6-phosphatase: AINA4_09340.
Nicotinamide-beta-riboside <=> Nicotinamide. Nicotinamide-beta-riboside + Orthophosphate <=> Nicotinamide + alpha-D-Ribose 1-phosphate (R02294, EC 2.4.2.1). Catalysed by purine-nucleoside phosphorylase: AINA4_12440.
Nicotinamide D-ribonucleotide <=> NAD+. ATP + Nicotinamide D-ribonucleotide <=> Diphosphate + NAD+ (R00137, EC 2.7.7.18). Catalysed by nicotinate-nucleotide adenylyltransferase: nadD.
Deoxycytidine <=> Deoxyuridine. Deoxycytidine + H2O <=> Deoxyuridine + Ammonia (R02485, EC 3.5.4.5). Catalysed by cytidine deaminase: cdd.
Deoxyuridine <=> Uracil. Deoxyuridine + Orthophosphate <=> Uracil + 2-Deoxy-D-ribose 1-phosphate (R02484, EC 2.4.2.4, 2.4.2.1). Catalysed by thymidine phosphorylase: deoA; purine-nucleoside phosphorylase: AINA4_12440.
beta-D-Fructose 6-phosphate <=> alpha-D-Glucose 6-phosphate. alpha-D-Glucose 6-phosphate <=> beta-D-Fructose 6-phosphate (R02740, EC 5.3.1.9). Catalysed by glucose-6-phosphate isomerase: pgi.
2-Deoxy-D-ribose 5-phosphate <=> D-Glyceraldehyde 3-phosphate. 2-Deoxy-D-ribose 5-phosphate <=> D-Glyceraldehyde 3-phosphate + Acetaldehyde (R01066, EC 4.1.2.4). Catalysed by deoxyribose-phosphate aldolase: AINA4_13090.
UDP-N-acetylmuramoyl-L-alanine <=> UDP-N-acetylmuramoyl-L-alanyl-D-glutamate. ATP + UDP-N-acetylmuramoyl-L-alanine + D-Glutamate <=> ADP + Orthophosphate + UDP-N-acetylmuramoyl-L-alanyl-D-glutamate (R02783, EC 6.3.2.9). Catalysed by UDP-N-acetylmuramoylalanine--D-glutamate ligase: murD (AINA4_09540).
UDP-N-acetylmuramoyl-L-alanyl-gamma-D-glutamyl-L-lysine <=> UDPMurNAc(oyl-L-Ala-D-gamma-Glu-L-Lys-D-Ala-D-Ala). ATP + UDP-N-acetylmuramoyl-L-alanyl-gamma-D-glutamyl-L-lysine + D-Alanyl-D-alanine <=> ADP + Orthophosphate + UDPMurNAc(oyl-L-Ala-D-gamma-Glu-L-Lys-D-Ala-D-Ala) (R04573, EC 6.3.2.10). Catalysed by UDP-N-acetylmuramoyl-tripeptide--D-alanyl-D-alanine ligase: murF.
UDPMurNAc(oyl-L-Ala-D-gamma-Glu-L-Lys-D-Ala-D-Ala) <=> MurAc(oyl-L-Ala-D-gamma-Glu-L-Lys-D-Ala-D-Ala)-diphospho-undecaprenol. UDPMurNAc(oyl-L-Ala-D-gamma-Glu-L-Lys-D-Ala-D-Ala) + di-trans,poly-cis-Undecaprenyl phosphate <=> UMP + MurAc(oyl-L-Ala-D-gamma-Glu-L-Lys-D-Ala-D-Ala)-diphospho-undecaprenol (R05629, EC 2.7.8.13). Catalysed by phospho-N-acetylmuramoyl-pentapeptide-transferase: mraY.
MurAc(oyl-L-Ala-D-gamma-Glu-L-Lys-D-Ala-D-Ala)-diphospho-undecaprenol <=> Undecaprenyl-diphospho-N-acetylmuramoyl-(N-acetylglucosamine)-L-alanyl-gamma-D-glutamyl-L-lysyl-D-alanyl-D-alanine. MurAc(oyl-L-Ala-D-gamma-Glu-L-Lys-D-Ala-D-Ala)-diphospho-undecaprenol + UDP-N-acetyl-alpha-D-glucosamine <=> Undecaprenyl-diphospho-N-acetylmuramoyl-(N-acetylglucosamine)-L-alanyl-gamma-D-glutamyl-L-lysyl-D-alanyl-D-alanine + UDP (R05662, EC 2.4.1.227). Catalysed by UDP-N-acetylglucosamine--N-acetylmuramyl-(pentapeptide) pyrophosphoryl-undecaprenol N-acetylglucosamine transferase: murG.
Pantetheine <=> Pantetheine 4'-phosphate. ATP + Pantetheine <=> ADP + Pantetheine 4'-phosphate (R02971, EC 2.7.1.33). Catalysed by type I pantothenate kinase: coaA.
UDP-N-acetylmuramoyl-L-alanine <=> UDP-N-acetylmuramate. ATP + UDP-N-acetylmuramate + L-Alanine <=> ADP + Orthophosphate + UDP-N-acetylmuramoyl-L-alanine (R03193, EC 6.3.2.8). Catalysed by UDP-N-acetylmuramate--alanine ligase: murC (AINA4_09510).
O-Acetyl-L-homoserine <=> L-Cystathionine. O-Acetyl-L-homoserine + L-Cysteine <=> L-Cystathionine + Acetate (R03217, EC 2.5.1.48). Catalysed by cystathionine gamma-synthase: metB_1, metB_2.
4-Trimethylammoniobutanal <=> 4-Trimethylammoniobutanoate. 4-Trimethylammoniobutanal + NAD+ + H2O <=> 4-Trimethylammoniobutanoate + NADH + H+ (R03283, EC 1.2.1.3). Catalysed by aldehyde dehydrogenase (NAD+): AINA4_03930, AINA4_13080.
Carbamate <=> Carbamoyl phosphate. ATP + Carbamate <=> ADP + Carbamoyl phosphate (R01395, EC 6.3.5.5). Catalysed by carbamoyl-phosphate synthase large subunit: carB; carbamoyl-phosphate synthase small subunit: carA.
Glutaminyl-tRNA <=> L-Glutamyl-tRNA(Gln). Glutaminyl-tRNA + L-Glutamate + Orthophosphate + ADP <=> L-Glutamyl-tRNA(Gln) + L-Glutamine + ATP + H2O (R03905, EC 6.3.5.7). Catalysed by aspartyl-tRNA(Asn)/glutamyl-tRNA(Gln) amidotransferase subunit A: gatA (AINA4_05630); aspartyl-tRNA(Asn)/glutamyl-tRNA(Gln) amidotransferase subunit B: gatB (AINA4_05640); aspartyl-tRNA(Asn)/glutamyl-tRNA(Gln) amidotransferase subunit C: gatC (AINA4_05620).
2-Hydroxy-2-hydropyrone-4,6-dicarboxylate <=> 2-Pyrone-4,6-dicarboxylate. 2-Hydroxy-2-hydropyrone-4,6-dicarboxylate + NAD+ <=> 2-Pyrone-4,6-dicarboxylate + NADH + H+ (R04278, EC 1.1.1.312). Catalysed by 2-hydroxy-4-carboxymuconate semialdehyde hemiacetal dehydrogenase: AINA4_04060.
(1E)-4-Oxobut-1-ene-1,2,4-tricarboxylate <=> (1E,3E)-4-Hydroxybuta-1,3-diene-1,2,4-tricarboxylate (R07839, EC 5.3.2.8). Catalysed by 4-oxalomesaconate tautomerase: fldA (AINA4_04010).
2-Hydroxy-2-hydropyrone-4,6-dicarboxylate <=> 2-Pyrone-4,6-dicarboxylate. 2-Hydroxy-2-hydropyrone-4,6-dicarboxylate + NADP+ <=> 2-Pyrone-4,6-dicarboxylate + NADPH + H+ (R04279, EC 1.1.1.312). Catalysed by 2-hydroxy-4-carboxymuconate semialdehyde hemiacetal dehydrogenase: AINA4_04060.
4-Carboxy-4-hydroxy-2-oxoadipate <=> (1E)-4-Oxobut-1-ene-1,2,4-tricarboxylate. 4-Carboxy-4-hydroxy-2-oxoadipate <=> (1E)-4-Oxobut-1-ene-1,2,4-tricarboxylate + H2O (R04478, EC 4.2.1.83). Catalysed by 4-oxalmesaconate hydratase: fldW (AINA4_04020).
Phenylpropanoate <=> cis-3-(Carboxy-ethyl)-3,5-cyclo-hexadiene-1,2-diol. Phenylpropanoate + Oxygen + NADH + H+ <=> cis-3-(Carboxy-ethyl)-3,5-cyclo-hexadiene-1,2-diol + NAD+ (R06782, EC 1.14.12.19). Catalysed by 3-phenylpropionate/trans-cinnamate dioxygenase ferredoxin reductase component: AINA4_03910.
5-Hydroxyindoleacetaldehyde <=> 5-Hydroxyindoleacetate. 5-Hydroxyindoleacetaldehyde + NAD+ + H2O <=> 5-Hydroxyindoleacetate + H+ + NADH (R04903, EC 1.2.1.3). Catalysed by aldehyde dehydrogenase (NAD+): AINA4_03930, AINA4_13080.
L-Selenocysteine <=> L-Selenocystathionine. O-Phosphorylhomoserine + L-Selenocysteine <=> L-Selenocystathionine + Orthophosphate (R04944, EC 2.5.1.48). Catalysed by cystathionine gamma-synthase: metB_1, metB_2.
L-Selenomethionine <=> Selenomethionyl-tRNA(Met). ATP + L-Selenomethionine + tRNA(Met) <=> AMP + Diphosphate + Selenomethionyl-tRNA(Met) (R04773, EC 6.1.1.10). Catalysed by methionyl-tRNA synthetase: metG (AINA4_03380).
L-Selenocysteine <=> L-Selenocystathionine. O-Succinyl-L-homoserine + L-Selenocysteine <=> L-Selenocystathionine + Succinate (R04946, EC 2.5.1.48). Catalysed by cystathionine gamma-synthase: metB_1, metB_2.
trans-3-Chloroacrylic acid <=> trans-3-Chloroallyl aldehyde. trans-3-Chloroallyl aldehyde + H2O <=> trans-3-Chloroacrylic acid + 2 H+ (R05237, EC 1.2.1.3). Catalysed by aldehyde dehydrogenase (NAD+): AINA4_03930, AINA4_13080.
cis-3-Chloroacrylic acid <=> cis-3-Chloroallyl aldehyde. cis-3-Chloroallyl aldehyde + H2O <=> cis-3-Chloroacrylic acid + 2 H+ (R05238, EC 1.2.1.3). Catalysed by aldehyde dehydrogenase (NAD+): AINA4_03930, AINA4_13080.
Chloroacetic acid <=> Chloroacetaldehyde. Chloroacetaldehyde + NAD+ + H2O <=> Chloroacetic acid + NADH + H+ (R05286, EC 1.2.1.3). Catalysed by aldehyde dehydrogenase (NAD+): AINA4_03930, AINA4_13080.
(S)-2-Aminobutanoate <=> 2-Oxobutanoate. (S)-2-Aminobutanoate + 2-Oxoglutarate <=> 2-Oxobutanoate + L-Glutamate (R10991, EC 2.6.1.42). Catalysed by branched-chain amino acid aminotransferase: ilvE.
Isomaltose <=> D-Glucose. Isomaltose + H2O <=> alpha-D-Glucose + D-Glucose (R01718, EC 3.2.1.10). Catalysed by oligo-1,6-glucosidase: malL.

Other genes on the map:
atpB (AINA4_11410): F-type H+-transporting ATPase subunit a [K02108]
atpF (AINA4_11390): F-type H+-transporting ATPase subunit b [K02109]
atpA (AINA4_11370): F-type H+/Na+-transporting ATPase subunit alpha [K02111; EC 7.1.2.2, 7.2.2.1]
atpD (AINA4_11350): F-type H+/Na+-transporting ATPase subunit beta [K02112; EC 7.1.2.2, 7.2.2.1]
atpH (AINA4_11380): F-type H+-transporting ATPase subunit delta [K02113]
atpG (AINA4_11360): F-type H+-transporting ATPase subunit gamma [K02115]
ctaD1 (AINA4_07650): cytochrome c oxidase subunit I [K02274; EC 7.1.1.9]
ctaE (AINA4_07700): cytochrome c oxidase subunit III [K02276; EC 7.1.1.9]
AINA4_00820: hypothetical protein [K07260; EC 3.4.17.14]
ctaF (AINA4_07660): cytochrome c oxidase subunit IV [K27109; EC 7.1.1.9]

Modules complete in this genome:
Valine/isoleucine biosynthesis, pyruvate => valine / 2-oxobutanoate => isoleucine (M00019)
Histidine biosynthesis, PRPP => histidine (M00026)
De novo purine biosynthesis, PRPP + glutamine => IMP (M00048)
Adenine ribonucleotide biosynthesis, IMP => ADP,ATP (M00049)
Guanine ribonucleotide biosynthesis, IMP => GDP,GTP (M00050)
Pyrimidine ribonucleotide biosynthesis, UMP => UDP/UTP,CDP/CTP (M00052)
Deoxyribonucleotide biosynthesis, ADP/GDP/CDP/UDP => dATP/dGTP/dCTP/dUTP (M00053)
Histidine degradation, histidine => N-formiminoglutamate => glutamate (M00045)
Succinate dehydrogenase, prokaryotes (M00149)
Citrate cycle, first carbon oxidation, oxaloacetate => 2-oxoglutarate (M00010)
Citrate cycle, second carbon oxidation, 2-oxoglutarate => oxaloacetate (M00011)
Glycolysis, core module involving three-carbon compounds (M00002)
Gluconeogenesis, oxaloacetate => fructose-6P (M00003)
PRPP biosynthesis, ribose-5P => PRPP (M00005)
Pentose phosphate pathway, non-oxidative phase, fructose-6P => ribose-5P (M00007)
Proline biosynthesis, glutamate => proline (M00015)
Coenzyme A biosynthesis, pantothenate => CoA (M00120)
C5 isoprenoid biosynthesis, non-mevalonate pathway (M00096)
Cytochrome c oxidase, prokaryotes (M00155)
UDP-Glc biosynthesis, Glc => UDP-Glc (M00549)
Glycine cleavage system (M00621)
Isoleucine biosynthesis, threonine => 2-oxobutanoate => isoleucine (M00570)
F-type ATPase, prokaryotes and chloroplasts (M00157)
Leucine biosynthesis, 2-oxoisovalerate => 2-oxoisocaproate (M00432)
Pyruvate oxidation, pyruvate => acetyl-CoA (M00307)
Arginine biosynthesis, ornithine => arginine (M00844)
Lipoic acid biosynthesis, plants and bacteria, octanoyl-ACP => dihydrolipoyl-E2/H (M00881)
Pyrimidine deoxyribonucleotide biosynthesis, UDP => dTTP (M00938)
UDP-GlcNAc biosynthesis, prokaryotes, Fru-6P => UDP-GlcNAc (M00909)
Pyridoxal phosphate biosynthesis, R5P + glyceraldehyde-3P + glutamine => pyridoxal-P (M00916)
UDP-MurNAc biosynthesis, Fru-6P => UDP-MurNAc (M00995)
Methylcitrate cycle (M00982)
GDP-Man biosynthesis, Fru-6P => GDP-Man (M01000)
